Results_151015_negative_control_0.25_iMM904_NADcorrected_1127_FTHFLm_g_m_n_c (tlawrence3/Tasmanian-Devil): Cofactor and Prosthetic Group Biosynthesis
Organism: Saccharomyces cerevisiae S288C
27 reactions and 20 genes.
The model file names no subsystems; reactions are grouped by the subsystem or pathway that their identifiers have in BiGG, VMH, KEGG or MetaCyc, so a group may be only a fragment of its pathway.

- chorismate + L_Glutamine -> 4 amino 4 deoxychorismate + L_Glutamate in the cytosol. 4-amino-4-deoxychorismate synthase (EC 2.6.1.85), encoded by ABZ1 [YNR033W].
- 4 amino 4 deoxychorismate -> 4_Aminobenzoate + Pyruvate in the cytosol. 4-aminobenzoate synthase (EC 4.1.3.38), encoded by ABZ2 [YMR289W].
- Dihydropteroate + L_Glutamate -> 7 8 Dihydrofolate in the cytosol. Dihydrofolate synthase (EC 6.3.2.12, 6.3.2.17), no gene assigned.
- L_Cysteine + L_Glutamate -> gamma L Glutamyl L cysteine in the cytosol. Gamma-glutamylcysteine synthetase (EC 6.3.2.2), encoded by GSH1 [YJL101C].
- gamma L Glutamyl L cysteine + Glycine -> Reduced_glutathione in the cytosol. Glutathione synthetase (EC 6.3.2.3), encoded by GSH2 [YOL049W].
- chorismate -> 4_Hydroxybenzoate + Pyruvate in the cytosol. Chorismate pyruvate lyase (EC 4.1.3.40), no gene assigned.
- GMP -> 2 Amino 4 hydroxy 6 erythro 1 2 3 trihydroxypropyl dihydropteridine triphosphate + Formate in the cytosol. GTP cyclohydrolase I (EC 3.5.4.16), encoded by FOL2 [YGR267C].
- Isopentenyl_diphosphate <-> Dimethylallyl_diphosphate in the cytosol. Isopentenyl-diphosphate D-isomerase (EC 5.3.3.2), encoded by IDI1 [YPL117C].
- Dimethylallyl_diphosphate + Isopentenyl_diphosphate -> Geranyl_diphosphate in the cytosol. Dimethylallyltranstransferase (EC 2.5.1.1), encoded by ERG20 [YJL167W].
- Geranyl_diphosphate + Isopentenyl_diphosphate -> Farnesyl_diphosphate in the cytosol. Geranyltranstransferase (EC 2.5.1.10), encoded by ERG20 [YJL167W].
- NAD+ -> NADP+ in the cytosol. NAD kinase (EC 2.7.1.23), encoded by UTR1 [YJR049C] or YEF1 [YEL041W] or POS5 [YPL188W].
- NADP+ -> NAD+ in the cytosol. NADP phosphatase (EC 3.1.3.-, 3.1.3.1, 3.1.3.2), no gene assigned.
- AMP + NMN -> NAD+ in the cytosol. Nicotinamide-nucleotide adenylyltransferase (EC 2.7.7.1, 2.7.7.18), encoded by NMA1 [YLR328W] or NMA2 [YGR010W].
- R Pantothenate -> D 4 Phosphopantothenate in the cytosol. Pantothenate kinase (EC 2.7.1.33), encoded by CAB1 [YDR531W].
- D 4 Phosphopantothenate + L_Cysteine -> N R 4 Phosphopantothenoyl L cysteine in the cytosol. Phosphopantothenate-cysteine ligase (EC 6.3.2.5), no gene assigned.
- N R 4 Phosphopantothenoyl L cysteine -> CO2 + Pantetheine 4 phosphate in the cytosol. Phosphopantothenoylcysteine decarboxylase (EC 4.1.1.36), no gene assigned.
- AMP + Pantetheine 4 phosphate -> Dephospho_CoA in the cytosol. Pantetheine-phosphate adenylyltransferase (EC 2.7.7.3), no gene assigned.
- Dephospho_CoA -> Coenzyme_A in the cytosol. Dephospho-CoA kinase (EC 2.7.1.24), no gene assigned.
- 2 5 Amino 4 oxopentanoate -> Porphobilinogen in the cytosol. Porphobilinogen synthase (EC 4.2.1.24), encoded by HEM2 [YGL040C].
- 4 Porphobilinogen -> Hydroxymethylbilane in the cytosol. Hydroxymethylbilane synthase (EC 2.5.1.61, 4.3.1.8), encoded by HEM3 [YDL205C].
- Hydroxymethylbilane -> Uroporphyrinogen_III in the cytosol. Uroporphyrinogen-III synthase (EC 4.2.1.75), encoded by HEM4 [YOR278W].
- Uroporphyrinogen_III -> 4 CO2 + Coproporphyrinogen_III in the cytosol. Uroporphyrinogen decarboxylase (uroporphyrinogen III) (EC 4.1.1.37), encoded by HEM12 [YDR047W].
- Coproporphyrinogen_III -> 2 CO2 + Protoporphyrinogen_IX in the cytosol. Coproporphyrinogen oxidase (O2 required) (EC 1.3.3.3), encoded by HEM13 [YDR044W].
- Riboflavin -> FMN in the cytosol. Riboflavin kinase (EC 2.7.1.26), encoded by FMN1 [YDR236C].
- AMP + FMN -> FAD in the cytosol. FMN adenylyltransferase (EC 2.7.7.2), encoded by FAD1 [YDL045C].
- Pyridoxamine 5 phosphate -> Pyridoxamine in the cytosol. Hypothetical enyme (EC 3.1.3.74), no gene assigned.
- Pyridoxamine -> Pyridoxamine 5 phosphate in the cytosol. Pyridoxamine kinase (EC 2.7.1.35), no gene assigned.

Genes: ABZ2, ABZ1, HEM13, ERG20, FAD1, GSH1, GSH2, FOL2, HEM3, IDI1, UTR1, YEF1, POS5, NMA1, NMA2, CAB1, HEM2, FMN1, HEM4, HEM12